newOryzae (nachonase/corOryzae): Valine, leucine and isoleucine metabolism (Branched-chain amino acids)
Organism: an organism or community that the file does not name
17 reactions and 33 genes.

1. Branched chain amino acid aminotransferase (r781), EC 2.6.1.42
   2-oxoglutarate + l-isoleucine <-> l-glutamate + 2-keto-3-methyl-valerate  (mitochondria)
   Genes: OAory_01023760 or OAory_01030800 or (OAory_01087530 and OAory_01005940) or (OAory_01087530 and OAory_01023760) or OAory_01092280 or (OAory_01092280 and OAory_01005940) or (OAory_01092280 and OAory_01023760)
   Note: Included by getModelFromHomology

2. Branched chain amino acid aminotransferase (r783), EC 2.6.1.42
   2-oxoglutarate + l-leucine <-> l-glutamate + (2s)-2-isopropyl-3-oxosuccinate  (mitochondria)
   Genes: OAory_01023760 or OAory_01030800 or (OAory_01087530 and OAory_01005940) or (OAory_01087530 and OAory_01023760) or OAory_01092280 or (OAory_01092280 and OAory_01005940) or (OAory_01092280 and OAory_01023760)
   Note: Included by getModelFromHomology

3. Ketol-acid reductoisomerase (r786), EC 1.1.1.86
   2-acetolactate + nadph -> (r)-3-hydroxy-3-methyl-2-oxobutanoate + nadp(+)  (mitochondria)
   Genes: OAory_01019170
   Note: Included by getModelFromHomology

4. Dihydroxy-acid dehydratase (r788), EC 4.2.1.9
   (r)-3-hydroxy-3-methyl-2-oxobutanoate -> 3-methyl-2-oxobutanoate  (mitochondria)
   Genes: OAory_01023790 or OAory_01038620 or OAory_01050200 or OAory_01080280 or OAory_01084550
   Note: Included by getModelFromHomology

5. Ketol-acid reductoisomerase (r787), EC 1.1.1.86
   acetohydroxybutyrate + nadph -> (r)-2,3-dihydroxy-3-methylbutanoate + nadp(+)  (mitochondria)
   Genes: OAory_01019170
   Note: Included by getModelFromHomology

6. Dihydroxy-acid dehydratase (r793), EC 4.2.1.9
   (r)-2,3-dihydroxy-3-methylbutanoate -> 2-keto-3-methyl-valerate  (mitochondria)
   Genes: OAory_01023790 or OAory_01038620 or OAory_01050200 or OAory_01080280 or OAory_01084550
   Note: Included by getModelFromHomology

7. 3-isopropylmalate dehydrogenase (r801), EC 1.1.1.85
   2-isopropylmalate + nad(+) -> nadh + (2s)-2-isopropyl-3-oxosuccinate  (mitochondria)
   Genes: OAory_01004410 or OAory_01046540
   Note: Included by getModelFromHomology

8. 2-oxoisovalerate dehydrogenase complex (r803), EC 1.2.4.4, 1.8.1.4, 2.3.1.168
   CoA + nad(+) + 3-methyl-2-oxobutanoate -> co2 + nadh + isobutyryl-coa  (cytosol)
   Genes: OAory_01110030
   Note: Included by getModelFromHomology

9. 2-oxoisovalerate dehydrogenase complex (r804), EC 1.2.4.4, 1.8.1.4, 2.3.1.168
   CoA + nad(+) + 2-keto-3-methyl-valerate -> co2 + nadh + 2-methylbutanoyl-coa  (cytosol)
   Genes: OAory_01110030
   Note: Included by getModelFromHomology

10. 2-oxoisovalerate dehydrogenase complex (r805), EC 1.2.4.4, 1.8.1.4, 2.3.1.168
   (2s)-2-isopropyl-3-oxosuccinate + CoA + nad(+) -> co2 + nadh + 3-isovaleryl-coa  (cytosol)
   Genes: OAory_01110030
   Note: Included by getModelFromHomology

11. Isovaleryl-CoA dehydrogenase (r806), EC 1.3.99.10
   3-isovaleryl-coa + fad -> fadh2 + 2-methylbut-2-enoyl-coa  (mitochondria)
   Genes: OAory_01098000
   Note: Included by getModelFromHomology

12. Methylcrotonoyl-CoA carboxylase (r807), EC 6.4.1.4
   atp + hco3 + 2-methylbut-2-enoyl-coa -> adp + phosphate + trans-3-methylglutaconyl-coa  (mitochondria)
   Genes: OAory_01004130 or OAory_01029250 or (OAory_01097980 and OAory_01098010)
   Note: Included by getModelFromHomology

13. Enoyl-CoA hydratase (r812), EC 4.2.1.17
   h2o + 2-methylbut-2-enoyl-coa -> 3-hydroxy-2-methylpropanoyl-coa  (mitochondria)
   Genes: OAory_01009470 or OAory_01092110
   Note: Included by getModelFromHomology

14. 3-hydroxyisobutyryl-CoA hydrolase (r813), EC 3.1.2.4
   h2o + 3-hydroxy-2-methylpropanoyl-coa -> 3-hydroxy-2-methylpropanoate + CoA  (mitochondria)
   Genes: OAory_01068730
   Note: Included by getModelFromHomology

15. Enoyl-CoA hydratase (r817), EC 4.2.1.17
   h2o + 2-methylcrotonoyl-coa -> 2-methyl-2-hydroxybutyryl-coa  (cytosol)
   Genes: OAory_01009470 or OAory_01092110
   Note: Included by getModelFromHomology

16. 3-hydroxyacyl-CoA dehydrogenase (r818), EC 1.1.1.35
   nad(+) + 2-methyl-2-hydroxybutyryl-coa <-> nadh + 2-methylacetoacetyl-coa  (cytosol)
   Genes: OAory_01034680 or OAory_01052570 or (OAory_01089510 and OAory_01034680) or (OAory_01109370 and OAory_01034440 and OAory_01052580) or (OAory_01109370 and OAory_01047410)
   Note: Included by getModelFromHomology

17. 3-ketoacyl-CoA thiolase (r819), EC 2.3.1.16
   CoA + 2-methylacetoacetyl-coa -> acetyl-coa + propionyl-coa  (cytosol)
   Genes: OAory_01013060 or OAory_01033860 or OAory_01057120 or OAory_01078840
   Note: Included by getModelFromHomology